One subsystem of cerevisiaeMod1accoa (notblank/Sacaromises-B-and-C), a genome-scale metabolic model of Saccharomyces cerevisiae S288C: 9 reactions and 9 genes.
The model file names no subsystems; reactions are grouped by the subsystem or pathway that their identifiers have in BiGG, VMH, KEGG or MetaCyc, so a group may be only a fragment of its pathway.

reaction | equation | compartment | EC | gene rule | PMID
Fatty-acyl-ACP hydrolase | Dodecanoyl-ACP (n-C12:0ACP) + H2O <=> Acyl carrier protein + Dodecanoate (n-C12:0) + H+ | cytosol | 3.1.2.21 | FAS1 and FAS2 | -
Fatty-acyl-ACP hydrolase | H2O + Myristoyl-ACP (n-C14:0ACP) <=> Acyl carrier protein + H+ + Tetradecanoate (n-C14:0) | cytosol | 3.1.2.14 | FAS1 and FAS2 | -
Fatty-acyl-ACP hydrolase | H2O + Cis-tetradec-7-enoyl-[acyl-carrier protein] (n-C14:1) <=> Acyl carrier protein + H+ + Tetradecenoate (n-C14:1) | cytosol | 3.1.2.14 | FAS1 and FAS2 | -
Fatty-acyl-ACP hydrolase | H2O + Palmitoyl-ACP (n-C16:0ACP) <=> Acyl carrier protein + H+ + Hexadecanoate (n-C16:0) | cytosol | 3.1.2.14 | FAS1 and FAS2 | -
Fatty-acyl-ACP hydrolase | H2O + Cis-hexadec-9-enoyl-[acyl-carrier protein] (n-C16:1) <=> Acyl carrier protein + H+ + Hexadecenoate (n-C16:1) | cytosol | 3.1.2.14 | FAS1 and FAS2 | -
UTP-glucose-1-phosphate uridylyltransferase (irreversible) | D-Glucose 1-phosphate + H+ + UTP <=> Diphosphate + UDPglucose | cytosol | 2.7.7.64, 2.7.7.9 | UGP1 or YHL012W | -
Glutamine-fructose-6-phosphate transaminase | D-Fructose 6-phosphate + L-Glutamine => D-Glucosamine 6-phosphate + L-Glutamate | cytosol | 2.6.1.16 | YMR085W or GFA1 or YMR084W | -
Phosphoglucosamine mutase | D-Glucosamine 1-phosphate <=> D-Glucosamine 6-phosphate | cytosol | 5.4.2.10 | PCM1 | -
Myo-inositol 1-phosphatase | H2O + 1D-myo-Inositol 1-phosphate => Myo-Inositol + Phosphate | cytosol | 3.1.3.25 | INM1 | -

Subsystem: Cell Envelope Biosynthesis